AGORA2 Klebsiella pneumoniae VAKPC254: Sulfur metabolism
Organism: Klebsiella pneumoniae VAKPC254
12 reactions and 26 genes.
Reactions are grouped by the subsystem they have in other AGORA2 strains.

reaction | equation | compartment | EC | gene rule | PMID
ACOASL: S-Alkyl-L-cysteine S-oxide alkyl-sulfenate-lyase | S-Alkyl-L-cysteine S-oxide <-> 2-aminoacrylic acid + Alkyl sulfenate | cytoplasm | - | WP_004149836.1 or HK37_RS16355 or WP_002882943.1 or WP_004150915.1 | -
H2O2OR: thiol-containing-reductant:hydroperoxide oxidoreductase | 2 Aryl thiol + Hydroperoxide <-> Water + alcohol + Oxidized thiol-containing reductant (R-S-S-R) | cytoplasm | - | WP_002906030.1 or WP_002890386.1 or WP_002913805.1 | -
MESAAOR: 2-mercaptoethanesulfonate,acetoacetate:NADP+ oxidoreductase | Acetoacetate + Coenzyme M + Nicotinamide adenine dinucleotide phosphate <-> Carbon dioxide + Nicotinamide adenine dinucleotide phosphate - reduced + 2-(2-Oxopropylthio)ethanesulfonate | cytoplasm | - | WP_002898019.1 | -
MPTGPH: S-Methyl-3-phospho-1-thio-D-glycerate phosphohydrolase | Water + S-Methyl-3-phospho-1-thio-D-glycerate <-> proton + S-Methyl-1-thio-D-glycerate + hydrogenphosphate | cytoplasm | - | HK37_RS09295 or WP_002920257.1 | -
SADT2: Sulfate adenyltransferase | ATP + GTP + Water + sulfate -> 5-adenylyl sulfate(2-) + GDP + hydrogenphosphate + Diphosphate | cytoplasm | 2.7.7.4 | (HK37_RS08200 or WP_002915160.1) and HK37_RS08205 | -
TAUDO: Taurine dioxygenase | 2-Oxoglutarate + O2 + Taurine -> Aminoacetaldehyde + Carbon dioxide + proton + Sulfite + Succinate | cytoplasm | 1.14.11.17 | HK37_RS02490 | -
SULRi: sulfite reductase (NADPH2) | 5 proton + 3 Nicotinamide adenine dinucleotide phosphate - reduced + Sulfite -> 3 Water + Hydrogen sulfide + 3 Nicotinamide adenine dinucleotide phosphate | cytoplasm | 1.8.1.2 | 1284825.3.3725_14.peg or 1284825.3.3726_15.peg | -
TSULST: Thiosulfate thiol sulfurtransferase | 2 Reduced glutathione + thiosulfate(2-) <-> Oxidized glutathione + Hydrogen sulfide + Sulfite | cytoplasm | - | WP_002908867.1 | -
THSFST: Thiosulfate Sulfurtransferase | hydrogen cyanide + thiosulfate(2-) <-> proton + Sulfite + thiocyanate | cytoplasm | 2.8.1.1 | HK37_RS24300 | -
TFMO2: FMN-dependent monooxygenase taurine | Reduced FMN + O2 + Taurine -> Aminoacetaldehyde + FMN + Water + proton + Sulfite | cytoplasm | - | HK37_RS08015 or HK37_RS01525 or WP_002915347.1 or WP_004151832.1 or WP_002898293.1 or HK37_RS23515 | -
PAAMOR: AMP,sulfite:thioredoxin-disulfide oxidoreductase(adenosine-5-phosphosulfate-forming) | Water + Phosphoadenosine phosphosulfate + Reduced thioredoxin -> AMP + 2 proton + hydrogenphosphate + Sulfite + Oxidized thioredoxin | cytoplasm | 1.8.4.10 | HK37_RS08185 and unknown gene | -
TRDRr: Thioredoxin reductase (EC 1.8.1.9) | proton + Nicotinamide adenine dinucleotide phosphate - reduced + Oxidized thioredoxin <-> Nicotinamide adenine dinucleotide phosphate + Reduced thioredoxin | cytoplasm | 1.8.1.9 | HK37_RS20895 | -

Genes: WP_004149836.1, HK37_RS16355, WP_002882943.1, WP_004150915.1, WP_002906030.1, WP_002890386.1, WP_002913805.1, WP_002898019.1, HK37_RS09295, WP_002920257.1, HK37_RS08185, HK37_RS08200, WP_002915160.1, HK37_RS08205, 1284825.3.3725_14.peg, 1284825.3.3726_15.peg, HK37_RS02490, HK37_RS08015, HK37_RS01525, WP_002915347.1, WP_004151832.1, WP_002898293.1, HK37_RS23515, HK37_RS24300, HK37_RS20895, WP_002908867.1